Treponema_bryantii_NK4A124_[TrebryNK4A124_FD] (thh32/MiMiC2): S-methyl-5-thio-alpha-D-ribose 1-phosphate degradation III
Organism: Treponema bryantii NK4A124
3 reactions and 2 genes.

- MTTL + O-Acetyl-L-homoserine <=> H+ + Acetate + L-Methionine in the cytosol. O-acetyl-L-homoserine:methanethiol 3-amino-3-carboxypropyltransferase (EC 2.5.1.49), encoded by scaffold00004_261147_259885 or scaffold00008_64523_63450.
- O-Acetyl-L-homoserine + H2S => Acetate + Homocysteine in the cytosol. O-acetyl-L-homoserine:hydrogen sulfide S-(3-amino-3-carboxypropyl)transferase (EC 2.5.1.49), encoded by scaffold00004_261147_259885 or scaffold00008_64523_63450.
- O-Acetyl-L-serine + H2S2O3 + trdrd => H+ + Acetate + L-Cysteine + Sulfite + trdox in the cytosol. O3-acetyl-L-serine:thiosulfate 2-amino-2-carboxyethyltransferase (reducing, L-cysteine-forming) (EC 2.5.1.49), encoded by scaffold00004_261147_259885 or scaffold00008_64523_63450.